One subsystem of Escherichia coli str. K-12 substr. MG1655 (brsynth/rpExtractSink), a genome-scale metabolic model of Escherichia coli K-12: 7 reactions and 10 genes.
The model file names no subsystems; reactions are grouped by the subsystem or pathway that their identifiers have in BiGG, VMH, KEGG or MetaCyc, so a group may be only a fragment of its pathway.

reaction | equation | compartment | EC | gene rule | PMID
R32A68C5A | L-threonine -> NH4(+) + 2-oxobutanoate | cytoplasm | 4.3.1.19 | ILVA_ECOLI or SDHL_ECOLI or SDHM_ECOLI or TDCB_ECOLI | -
R13C0B7E5 | 2-isopropylmalate(2-) <-> 2-isopropylmaleate + H2O | cytoplasm | 4.2.1.33 | LEUC_ECOLI and LEUD_ECOLI | -
R16FBD0E6 | L-valine + 2-oxoglutarate <-> 3-methyl-2-oxobutanoate + L-glutamate | cytoplasm | 2.6.1.42, 2.6.1.6 | ILVE_ECOLI | -
R29755C50 | H2O + acetyl-CoA + 3-methyl-2-oxobutanoate -> H(+) + CoA + 2-isopropylmalate(2-) | cytoplasm | 2.3.3.13, 4.1.3.12 | LEU1_ECOLI | -
RF6DE0874 | 3-methyl-2-oxobutanoate + L-alanine -> L-valine + pyruvate | cytoplasm | 2.6.1.66 | AVTA_ECOLI | -
R39997F27 | 4-methyl-2-oxopentanoate + L-glutamate -> L-leucine + 2-oxoglutarate | cytoplasm | 2.6.1.42, 2.6.1.6, 2.6.1.67 | ILVE_ECOLI or TYRB_ECOLI | -
R910B980C | 2-oxoglutarate + L-isoleucine <-> (S)-3-methyl-2-oxopentanoate + L-glutamate | cytoplasm | 2.6.1.42 | ILVE_ECOLI | -

Subsystem: seed:Branched-Chain Amino Acid Biosynthesis/Pyruvate to Oxoisovalerate